AGORA2 Enterococcus faecium UAA431: genome-scale metabolic model of Enterococcus faecium UAA431 (version 2.01)
AGORA2 reconstructs the metabolism of human-associated microbes: drafts from KBase/ModelSEED refined with the DEMETER pipeline (Heinken et al. 2023, PMID 36658342).

The model has 1061 reactions, 942 metabolites and 754 genes. Metabolites by compartment: cytosol 792, extracellular space 150.

Subsystems (reactions, genes):
- Exchange/demand reaction: 163, 115
- Transport, extracellular: 157, 181
- Glycerophospholipid metabolism: 112, 20
- Fatty acid synthesis: 90, 5
- Cell wall biosynthesis: 57, 27
- Nucleotide interconversion: 56, 34
- Glycolysis/gluconeogenesis: 29, 44
- Pentose phosphate pathway: 25, 24
- Pyrimidine synthesis: 22, 16
- Ubiquinone and other terpenoid-quinone biosynthesis: 19, 2
- Pyruvate metabolism: 18, 19
- Peptide metabolism: 18, 3
- Methionine and cysteine metabolism: 15, 20
- Arginine and proline metabolism: 13, 15
- Aminosugar metabolism: 12, 12
- Terpenoid backbone biosynthesis: 12, 4
- Fructose and mannose metabolism: 12, 12
- Pentose and glucuronate interconversions: 11, 11
- Purine synthesis: 11, 12
- Phenylalanine metabolism: 11, 13
- Folate metabolism: 11, 12
- Galactose metabolism: 10, 14
- NAD metabolism: 10, 8
- CoA synthesis: 9, 10
- Starch and sucrose metabolism: 9, 14
- Glycine, serine, alanine, and threonine metabolism: 8, 8
- Lysine metabolism: 7, 6
- Purine catabolism: 7, 6
- Valine, leucine, and isoleucine metabolism: 7, 4
- Plant polysaccharide degradation: 7, 3
- Pyrimidine catabolism: 7, 6
- Vitamin B12 metabolism: 6, 0
- Alanine and aspartate metabolism: 6, 8
- Tyrosine metabolism: 5, 8
- Glutamate metabolism: 5, 5
- Squalene and cholesterol synthesis: 5, 5
- Citric acid cycle: 5, 5
- Thiamine metabolism: 5, 6
- Nucleotide salvage pathway: 4, 4
- Glutathione metabolism: 4, 5
- Drug metabolism: 4, 3
- Cholesterol metabolism: 4, 4
- Vitamin B6 metabolism: 4, 5
- Vitamin B2 metabolism: 4, 6
- Bile acid metabolism: 4, 3
- Reactions with no subsystem: 3, 5
- Glyoxylate and dicarboxylate metabolism: 3, 2
- Inositol phosphate metabolism: 3, 1
- Propanoate metabolism: 3, 3
- Benzoate degradation: 2, 2
- Butanoate metabolism: 2, 1
- Fatty acid oxidation: 2, 4
- Nucleotide sugar metabolism: 2, 3
- Urea cycle: 2, 1
- Others: 2, 5
- ROS detoxification: 2, 2
- Phosphonate and phosphinate metabolism: 1, 1
- Ascorbate and aldarate metabolism: 1, 1
- Biotin metabolism: 1, 3
- Heme synthesis: 1, 1
- Heparan sulfate degradation: 1, 2
- tRNA Charging: 1, 1
- Miscellaneous: 1, 0
- Histidine metabolism: 1, 2
- Selenoamino acid metabolism: 1, 1
- Biosynthesis of siderophore group nonribosomal peptides: 1, 2
- Oxidative phosphorylation: 1, 1
- Lipoate metabolism: 1, 1
- Lipopolysaccharide biosynthesis: 1, 1
- Sulfur metabolism: 1, 2
- Unassigned: 1, 2